One subsystem of Bacteria_sp_5 (MetabioinfomicsLab/Sanguineti_2025_code), a genome-scale metabolic model of an organism or community that the file does not name: 6 reactions and 1 gene.

1. L-Cysteine hydrogen-sulfide-lyase (deaminating; pyruvate-forming), EC 4.4.1.8, 4.4.1.13
   H2O + L-Cysteine → H+ + Pyruvate + NH3 + H2S  (cytosol)

2. L-Cystine L-Cysteine-lyase (deaminating), EC 4.4.1.8, 4.4.1.13
   H2O + L-Cystine ⇌ Pyruvate + NH3 + Thiocysteine  (cytosol)

3. Cystathionine L-homocysteine-lyase (deaminating), EC 4.4.1.8, 4.4.1.13
   H2O + Cystathionine → Pyruvate + NH3 + Homocysteine  (cytosol)
   Genes: mca_mca_bin_89263_contig_150162_1145_3

4. Selenocystathionine L-homocysteine-lyase (deaminating), EC 4.4.1.8, 4.4.1.13
   H2O + Selenocystathionine → Pyruvate + NH3 + Selenohomocysteine  (cytosol)
   Genes: mca_mca_bin_89263_contig_150162_1145_3

5. RS-CH2-CH(NH3+)COO- thiol-lyase (deaminating), EC 4.4.1.8, 4.4.1.13
   H2O + H+ + S-Aryl-L-cysteine → Pyruvate + NH3 + RSH  (cytosol)
   Genes: mca_mca_bin_89263_contig_150162_1145_3

6. L-cystathionine L-homocysteine-lyase (deaminating; pyruvate-forming), EC 4.4.1.8, 4.4.1.13
   H2O + (2R)-2-azaniumyl-4-{[(2R)-2-azaniumyl-2-carboxylatoethyl]sulfanyl}butanoate → Pyruvate + NH3 + Homocysteine  (cytosol)
   Genes: mca_mca_bin_89263_contig_150162_1145_3

Subsystem: glucosinolate biosynthesis from dihomomethionine